Pathway: Metabolic pathways - Xanthomonas dyei (part 3 of 8)
KEGG pathway xdy01100
Organism: Xanthomonas dyei (Prokaryotes > Bacteria > other Gammaproteobacteria > Xanthomonas)
Genes are placed on KEGG's reference pathway by orthology. The organism may not use every step.

## UDP-MurNAc biosynthesis, Fru-6P => UDP-MurNAc (module M00995, complete in this genome)
6) UDP-N-acetyl-3-(1-carboxyvinyl)-D-glucosamine <=> UDP-N-acetylmuramate. UDP-N-acetylmuramate + NAD+ <=> UDP-N-acetyl-3-(1-carboxyvinyl)-D-glucosamine + NADH + H+ (R03191, EC 1.3.1.98). Catalysed by UDP-N-acetylmuramate dehydrogenase: murB (NYR95_10480). Alternatively: UDP-N-acetylmuramate + NADP+ <=> UDP-N-acetyl-3-(1-carboxyvinyl)-D-glucosamine + NADPH + H+ (R03192, EC 1.3.1.98). Catalysed by UDP-N-acetylmuramate dehydrogenase: murB.

## Tryptophan biosynthesis, chorismate => tryptophan (module M00023, complete in this genome)
1) Chorismate <=> Anthranilate. Chorismate + Ammonia <=> Anthranilate + Pyruvate + H2O (R00985, EC 4.1.3.27). Catalysed by anthranilate synthase component I: trpE (NYR95_02890); anthranilate synthase component II: NYR95_02905. Alternatively: Chorismate + L-Glutamine <=> Anthranilate + Pyruvate + L-Glutamate (R00986, EC 4.1.3.27). Catalysed by anthranilate synthase component I: trpE; anthranilate synthase component II: NYR95_02905.
2) Anthranilate <=> N-(5-Phospho-D-ribosyl)anthranilate. N-(5-Phospho-D-ribosyl)anthranilate + Diphosphate <=> Anthranilate + 5-Phospho-alpha-D-ribose 1-diphosphate (R01073, EC 2.4.2.18). Catalysed by anthranilate phosphoribosyltransferase: trpD (NYR95_02915).
3) N-(5-Phospho-D-ribosyl)anthranilate <=> 1-(2-Carboxyphenylamino)-1-deoxy-D-ribulose 5-phosphate (R03509, EC 5.3.1.24). Catalysed by phosphoribosylanthranilate isomerase: NYR95_14715.
4) 1-(2-Carboxyphenylamino)-1-deoxy-D-ribulose 5-phosphate <=> Indoleglycerol phosphate. 1-(2-Carboxyphenylamino)-1-deoxy-D-ribulose 5-phosphate <=> Indoleglycerol phosphate + CO2 + H2O (R03508, EC 4.1.1.48). Catalysed by indole-3-glycerol phosphate synthase: trpC (NYR95_02920).
5) Indoleglycerol phosphate <=> L-Tryptophan. L-Serine + Indoleglycerol phosphate <=> L-Tryptophan + D-Glyceraldehyde 3-phosphate + H2O (R02722, EC 4.2.1.20). Catalysed by tryptophan synthase alpha chain: trpA (NYR95_14695); tryptophan synthase beta chain: trpB (NYR95_14705).

## Glyoxylate cycle (module M00012, complete in this genome)
1) Acetyl-CoA + Oxaloacetate <=> Citrate. Reaction R00351 (NYR95_17730, prpC), as in step 1 of module M00009.
2) Citrate <=> cis-Aconitate. Reaction R01325 (acnA, acnB), as in step 2 of module M00009.
3) cis-Aconitate <=> Isocitrate. Reaction R01900 (acnA, acnB), as in step 2 of module M00009.
4) Isocitrate <=> Glyoxylate. Isocitrate <=> Succinate + Glyoxylate (R00479, EC 4.1.3.1). Catalysed by isocitrate/methylisocitrate lyase: aceA.
5) Acetyl-CoA + Glyoxylate <=> (S)-Malate. (S)-Malate + CoA <=> Acetyl-CoA + H2O + Glyoxylate (R00472, EC 2.3.3.9). Catalysed by malate synthase: aceB (NYR95_01460).
6) (S)-Malate <=> Oxaloacetate. Reaction R00342 (NYR95_05715), as in step 10 of module M00009.

## Threonine biosynthesis, aspartate => homoserine => threonine (module M00018, complete in this genome)
1) L-Aspartate <=> 4-Phospho-L-aspartate. Reaction R00480 (thrA, NYR95_15645), as in step 1 of module M00016.
2) 4-Phospho-L-aspartate <=> L-Aspartate 4-semialdehyde. Reaction R02291 (NYR95_14735), as in step 2 of module M00016.
3) L-Aspartate 4-semialdehyde <=> L-Homoserine. L-Homoserine + NAD+ <=> L-Aspartate 4-semialdehyde + NADH + H+ (R01773, EC 1.1.1.3). Catalysed by homoserine dehydrogenase: NYR95_15945; bifunctional aspartokinase / homoserine dehydrogenase 1: thrA. Alternatively: L-Homoserine + NADP+ <=> L-Aspartate 4-semialdehyde + NADPH + H+ (R01775, EC 1.1.1.3). Catalysed by homoserine dehydrogenase: NYR95_15945; bifunctional aspartokinase / homoserine dehydrogenase 1: thrA.
4) L-Homoserine <=> O-Phospho-L-homoserine. ATP + L-Homoserine <=> ADP + O-Phospho-L-homoserine (R01771, EC 2.7.1.39). Catalysed by homoserine kinase: NYR95_10585.
5) O-Phospho-L-homoserine <=> L-Threonine. O-Phospho-L-homoserine + H2O <=> L-Threonine + Orthophosphate (R01466, EC 4.2.3.1). Catalysed by threonine synthase: thrC (NYR95_10595).

## Pyrimidine deoxyribonucleotide biosynthesis, UDP => dTTP (module M00938, complete in this genome)
1) UDP <=> dUDP. Reaction R02018 (NYR95_21460, NYR95_21455), as in step 7 of module M00053.
2) dUDP <=> dUTP. Reaction R02331 (ndk), as in step 8 of module M00053.
3) dUTP <=> dUMP. dUTP + H2O <=> dUMP + Diphosphate (R02100, EC 3.6.1.23). Catalysed by dUTP diphosphatase: dut (NYR95_20675).
4) dUMP <=> dTMP. dUMP + 5,10-Methylenetetrahydrofolate <=> Dihydrofolate + dTMP (R02101, EC 2.1.1.45). Catalysed by thymidylate synthase: NYR95_04985.
5) dTMP <=> dTDP. ATP + dTMP <=> ADP + dTDP (R02094, EC 2.7.4.9). Catalysed by dTMP kinase: tmk (NYR95_21095).
6) dTDP <=> dTTP. ATP + dTDP <=> ADP + dTTP (R02093, EC 2.7.4.6). Catalysed by nucleoside-diphosphate kinase: ndk.

## Adenine ribonucleotide degradation, AMP => Urate (module M00958, complete in this genome)
1) AMP <=> IMP. Reaction R00181. No gene is listed for this step.
2) IMP <=> Inosine. IMP + H2O <=> Inosine + Orthophosphate (R01126, EC 3.1.3.5). Catalysed by 5'-nucleotidase: NYR95_09455; 5'/3'-nucleotidase: surE (NYR95_10085).
3) From the substrate of step 1: AMP <=> Adenosine. AMP + H2O <=> Adenosine + Orthophosphate (R00183, EC 3.1.3.5). Catalysed by 5'-nucleotidase: NYR95_09455; 5'/3'-nucleotidase: surE.
4) Adenosine <=> Inosine. Adenosine + H2O <=> Inosine + Ammonia (R01560, EC 3.5.4.4). Catalysed by adenosine deaminase: NYR95_01775; purine-nucleoside/S-methyl-5'-thioadenosine phosphorylase / adenosine deaminase: pgeF.
5) Inosine <=> Hypoxanthine. Inosine + Orthophosphate <=> Hypoxanthine + alpha-D-Ribose 1-phosphate (R01863, EC 2.4.2.1). Catalysed by purine-nucleoside/S-methyl-5'-thioadenosine phosphorylase / adenosine deaminase: pgeF.
6) Hypoxanthine <=> Xanthine. Hypoxanthine + NAD+ + H2O <=> Xanthine + NADH + H+ (R01768, EC 1.17.1.4). Catalysed by xanthine dehydrogenase YagR molybdenum-binding subunit: NYR95_06600, NYR95_15590, NYR95_19610; xanthine dehydrogenase YagS FAD-binding subunit: NYR95_06605, NYR95_15595; xanthine dehydrogenase YagT iron-sulfur-binding subunit: NYR95_06610, paoA (NYR95_15600).
7) Xanthine <=> Urate. Xanthine + NAD+ + H2O <=> Urate + NADH + H+ (R02103, EC 1.17.1.4). Catalysed by xanthine dehydrogenase YagR molybdenum-binding subunit: NYR95_06600, NYR95_15590, NYR95_19610; xanthine dehydrogenase YagS FAD-binding subunit: NYR95_06605, NYR95_15595; xanthine dehydrogenase YagT iron-sulfur-binding subunit: NYR95_06610, paoA.

## Guanine ribonucleotide biosynthesis, IMP => GDP,GTP (module M00050, complete in this genome)
1) IMP <=> Xanthosine 5'-phosphate. IMP + NAD+ + H2O <=> Xanthosine 5'-phosphate + NADH + H+ (R01130, EC 1.1.1.205). Catalysed by IMP dehydrogenase: guaB (NYR95_12375).
2) Xanthosine 5'-phosphate <=> GMP. ATP + Xanthosine 5'-phosphate + Ammonia <=> AMP + Diphosphate + GMP (R01230, EC 6.3.5.2). Catalysed by GMP synthase (glutamine-hydrolysing): guaA (NYR95_12370), NYR95_22230. Alternatively: ATP + Xanthosine 5'-phosphate + L-Glutamine + H2O <=> AMP + Diphosphate + GMP + L-Glutamate (R01231, EC 6.3.5.2). Catalysed by GMP synthase (glutamine-hydrolysing): guaA, NYR95_22230.
3) GMP <=> GDP. ATP + GMP <=> ADP + GDP (R00332, EC 2.7.4.8). Catalysed by guanylate kinase: gmk (NYR95_17855).
4) GDP <=> GTP. ATP + GDP <=> ADP + GTP (R00330, EC 2.7.4.6). Catalysed by nucleoside-diphosphate kinase: ndk.

## Pyrimidine ribonucleotide biosynthesis, UMP => UDP/UTP,CDP/CTP (module M00052, complete in this genome)
1) UMP <=> UDP. ATP + UMP <=> ADP + UDP (R00158, EC 2.7.4.22). Catalysed by uridylate kinase: pyrH (NYR95_08625).
2) UDP <=> UTP. ATP + UDP <=> ADP + UTP (R00156, EC 2.7.4.6). Catalysed by nucleoside-diphosphate kinase: ndk.
3) UTP <=> CTP. ATP + UTP + Ammonia <=> ADP + Orthophosphate + CTP (R00571, EC 6.3.4.2). Catalysed by CTP synthase: NYR95_10040. Alternatively: ATP + UTP + L-Glutamine + H2O <=> ADP + Orthophosphate + CTP + L-Glutamate (R00573, EC 6.3.4.2). Catalysed by CTP synthase: NYR95_10040.
4) CTP <=> CDP. ATP + CDP <=> ADP + CTP (R00570, EC 2.7.4.6). Catalysed by nucleoside-diphosphate kinase: ndk.

## Glucuronate degradation, glucuronate => pyruvate + glyceraldehyde-3P (module M00061, complete in this genome)
1) D-Glucuronate <=> D-Fructuronate (R01482, EC 5.3.1.12). Catalysed by glucuronate isomerase: uxaC (NYR95_22370).
2) D-Fructuronate <=> D-Mannonate. D-Mannonate + NAD+ <=> D-Fructuronate + NADH + H+ (R02454, EC 1.1.1.57). Catalysed by fructuronate reductase: NYR95_22325.
3) D-Mannonate <=> 2-Dehydro-3-deoxy-D-gluconate. D-Mannonate <=> 2-Dehydro-3-deoxy-D-gluconate + H2O (R05606, EC 4.2.1.8). Catalysed by mannonate dehydratase: NYR95_22310.
4) 2-Dehydro-3-deoxy-D-gluconate <=> 2-Dehydro-3-deoxy-6-phospho-D-gluconate. ATP + 2-Dehydro-3-deoxy-D-gluconate <=> ADP + 2-Dehydro-3-deoxy-6-phospho-D-gluconate (R01541, EC 2.7.1.45). Catalysed by 2-dehydro-3-deoxygluconokinase: NYR95_00770.
5) 2-Dehydro-3-deoxy-6-phospho-D-gluconate <=> Pyruvate + D-Glyceraldehyde 3-phosphate. 2-Dehydro-3-deoxy-6-phospho-D-gluconate <=> D-Glyceraldehyde 3-phosphate + Pyruvate (R05605, EC 4.1.2.14). Catalysed by 2-dehydro-3-deoxyphosphogluconate aldolase / (4S)-4-hydroxy-2-oxoglutarate aldolase: NYR95_12130.

## Tyrosine degradation, tyrosine => homogentisate (module M00044, complete in this genome)
1) L-Tyrosine <=> 3-(4-Hydroxyphenyl)pyruvate. L-Tyrosine + 2-Oxoglutarate <=> 3-(4-Hydroxyphenyl)pyruvate + L-Glutamate (R00734, EC 2.6.1.57, 2.6.1.9). Catalysed by histidinol-phosphate aminotransferase: NYR95_09570, hisC, NYR95_17995; aromatic-amino-acid transaminase: NYR95_00660.
2) 3-(4-Hydroxyphenyl)pyruvate <=> Homogentisate. 3-(4-Hydroxyphenyl)pyruvate + Oxygen <=> Homogentisate + CO2 (R02521, EC 1.13.11.27). Catalysed by 4-hydroxyphenylpyruvate dioxygenase: hppD (NYR95_02720).
3) Homogentisate <=> 4-Maleylacetoacetate. Homogentisate + Oxygen <=> 4-Maleylacetoacetate (R02519, EC 1.13.11.5). Catalysed by homogentisate 1,2-dioxygenase: hmgA (NYR95_02730).
4) 4-Maleylacetoacetate <=> 4-Fumarylacetoacetate (R03181, EC 5.2.1.2). Catalysed by maleylacetoacetate isomerase: maiA (NYR95_18920).
5) 4-Fumarylacetoacetate <=> Acetoacetate + Fumarate. Acetoacetate + Fumarate <=> 4-Fumarylacetoacetate + H2O (R01364, EC 3.7.1.2). Catalysed by fumarylacetoacetate (FAA) hydrolase: NYR95_18925.

## Histidine degradation, histidine => N-formiminoglutamate => glutamate (module M00045, complete in this genome)
1) L-Histidine <=> Urocanate. L-Histidine <=> Urocanate + Ammonia (R01168, EC 4.3.1.3). Catalysed by histidine ammonia-lyase: hutH (NYR95_09625).
2) Urocanate <=> 4-Imidazolone-5-propanoate. 4-Imidazolone-5-propanoate <=> Urocanate + H2O (R02914, EC 4.2.1.49). Catalysed by urocanate hydratase: NYR95_09615.
3) 4-Imidazolone-5-propanoate <=> N-Formimino-L-glutamate. 4-Imidazolone-5-propanoate + H2O <=> N-Formimino-L-glutamate (R02288, EC 3.5.2.7). Catalysed by imidazolonepropionase: hutI (NYR95_09630).
4) N-Formimino-L-glutamate <=> N-Formyl-L-glutamate. N-Formimino-L-glutamate + H2O <=> N-Formyl-L-glutamate + Ammonia (R02286, EC 3.5.3.13). Catalysed by formimidoylglutamate deiminase: NYR95_09635.
5) N-Formyl-L-glutamate <=> L-Glutamate. N-Formyl-L-glutamate + H2O <=> Formate + L-Glutamate (R00525, EC 3.5.1.68). Catalysed by N-formylglutamate deformylase: hutG (NYR95_09620).

## Pantothenate biosynthesis, valine/L-aspartate => pantothenate (module M00119, complete in this genome)
1) L-Valine <=> 3-Methyl-2-oxobutanoic acid. Reaction R01214 (NYR95_05325), as in step 5 of module M00019.
2) 3-Methyl-2-oxobutanoic acid <=> 2-Dehydropantoate. 5,10-Methylenetetrahydrofolate + 3-Methyl-2-oxobutanoic acid + H2O <=> Tetrahydrofolate + 2-Dehydropantoate (R01226, EC 2.1.2.11). Catalysed by 3-methyl-2-oxobutanoate hydroxymethyltransferase: panB (NYR95_10390).
3) 2-Dehydropantoate <=> (R)-Pantoate. (R)-Pantoate + NADP+ <=> 2-Dehydropantoate + NADPH + H+ (R02472, EC 1.1.1.169). Catalysed by 2-dehydropantoate 2-reductase: panE (NYR95_21430).
4) New starting compound: L-Aspartate <=> beta-Alanine. L-Aspartate <=> beta-Alanine + CO2 (R00489, EC 4.1.1.11). Catalysed by aspartate 1-decarboxylase: NYR95_10400.
5) (R)-Pantoate + beta-Alanine <=> Pantothenate. ATP + (R)-Pantoate + beta-Alanine <=> AMP + Diphosphate + Pantothenate (R02473, EC 6.3.2.1). Catalysed by pantoate--beta-alanine ligase: panC (NYR95_10395).

## Coenzyme A biosynthesis, pantothenate => CoA (module M00120, complete in this genome)
1) Pantothenate <=> D-4'-Phosphopantothenate. ATP + Pantothenate <=> ADP + D-4'-Phosphopantothenate (R03018, EC 2.7.1.33). Catalysed by type III pantothenate kinase: NYR95_21125.
2) D-4'-Phosphopantothenate <=> (R)-4'-Phosphopantothenoyl-L-cysteine. CTP + D-4'-Phosphopantothenate + L-Cysteine <=> CMP + Diphosphate + (R)-4'-Phosphopantothenoyl-L-cysteine (R04231, EC 6.3.2.5). Catalysed by phosphopantothenoylcysteine decarboxylase / phosphopantothenate---cysteine ligase: coaBC (NYR95_20680).
3) (R)-4'-Phosphopantothenoyl-L-cysteine <=> Pantetheine 4'-phosphate. (R)-4'-Phosphopantothenoyl-L-cysteine <=> Pantetheine 4'-phosphate + CO2 (R03269, EC 4.1.1.36). Catalysed by phosphopantothenoylcysteine decarboxylase / phosphopantothenate---cysteine ligase: coaBC.
4) Pantetheine 4'-phosphate <=> Dephospho-CoA. ATP + Pantetheine 4'-phosphate <=> Diphosphate + Dephospho-CoA (R03035, EC 2.7.7.3). Catalysed by pantetheine-phosphate adenylyltransferase: coaD (NYR95_13825).
5) Dephospho-CoA <=> CoA. ATP + Dephospho-CoA <=> ADP + CoA (R00130, EC 2.7.1.24). Catalysed by dephospho-CoA kinase: coaE (NYR95_17105).

## Biotin biosynthesis, pimeloyl-ACP/CoA => biotin (module M00123, complete in this genome)
1) Pimeloyl-[acyl-carrier protein] <=> 8-Amino-7-oxononanoate. Pimeloyl-[acyl-carrier protein] + L-Alanine <=> 8-Amino-7-oxononanoate + Acyl-carrier protein + CO2 (R10124, EC 2.3.1.47). Catalysed by 8-amino-7-oxononanoate synthase: bioF (NYR95_02220).
2) New starting compound: Pimeloyl-CoA <=> 8-Amino-7-oxononanoate. Pimeloyl-CoA + L-Alanine <=> 8-Amino-7-oxononanoate + CoA + CO2 (R03210, EC 2.3.1.47). Catalysed by 8-amino-7-oxononanoate synthase: bioF.
3) 8-Amino-7-oxononanoate <=> 7,8-Diaminononanoate. S-Adenosyl-L-methionine + 8-Amino-7-oxononanoate <=> S-Adenosyl-4-methylthio-2-oxobutanoate + 7,8-Diaminononanoate (R03231, EC 2.6.1.62). Catalysed by adenosylmethionine---8-amino-7-oxononanoate aminotransferase: bioA (NYR95_16100).
4) 7,8-Diaminononanoate <=> Dethiobiotin. ATP + 7,8-Diaminononanoate + CO2 <=> ADP + Orthophosphate + Dethiobiotin (R03182, EC 6.3.3.3). Catalysed by dethiobiotin synthetase: bioD (NYR95_18945).
5) Dethiobiotin <=> Biotin. Dethiobiotin + Sulfur donor + 2 S-Adenosyl-L-methionine + 2 e- + 2 H+ <=> Biotin + 2 L-Methionine + 2 5'-Deoxyadenosine (R01078, EC 2.8.1.6). Catalysed by biotin synthase: bioB (NYR95_02225).

## Galactonate degradation, De Ley-Doudoroff pathway, galactonate => glycerate-3P (module M00552, complete in this genome)
1) D-Galactonate <=> 2-Dehydro-3-deoxy-D-galactonate. D-Galactonate <=> 2-Dehydro-3-deoxy-D-galactonate + H2O (R03033, EC 4.2.1.6). Catalysed by galactonate dehydratase: dgoD (NYR95_10285).
2) 2-Dehydro-3-deoxy-D-galactonate <=> 2-Dehydro-3-deoxy-6-phospho-D-galactonate. ATP + 2-Dehydro-3-deoxy-D-galactonate <=> ADP + 2-Dehydro-3-deoxy-6-phospho-D-galactonate (R03387, EC 2.7.1.58). Catalysed by 2-dehydro-3-deoxygalactonokinase: NYR95_10275.
3) 2-Dehydro-3-deoxy-6-phospho-D-galactonate <=> D-Glyceraldehyde 3-phosphate. 2-Dehydro-3-deoxy-6-phospho-D-galactonate <=> Pyruvate + D-Glyceraldehyde 3-phosphate (R01064, EC 4.1.2.21). Catalysed by 2-dehydro-3-deoxyphosphogalactonate aldolase: NYR95_10290.
4) D-Glyceraldehyde 3-phosphate <=> 3-Phospho-D-glyceroyl phosphate. Reaction R01061 (gap), as in step 6 of module M00001.
5) 3-Phospho-D-glyceroyl phosphate <=> 3-Phospho-D-glycerate. Reaction R01512 (NYR95_17480), as in step 7 of module M00001.

## Molybdenum cofactor biosynthesis, GTP => molybdenum cofactor (module M00880, complete in this genome)
1) GTP <=> (8S)-3',8-Cyclo-7,8-dihydroguanosine 5'-triphosphate. GTP + S-Adenosyl-L-methionine + Reduced acceptor <=> (8S)-3',8-Cyclo-7,8-dihydroguanosine 5'-triphosphate + 5'-Deoxyadenosine + L-Methionine + Acceptor (R09394, EC 4.1.99.22). Catalysed by GTP 3',8-cyclase: moaA (NYR95_06070).
2) (8S)-3',8-Cyclo-7,8-dihydroguanosine 5'-triphosphate <=> Precursor Z. (8S)-3',8-Cyclo-7,8-dihydroguanosine 5'-triphosphate + H2O <=> Precursor Z + Diphosphate (R11372, EC 4.6.1.17). Catalysed by cyclic pyranopterin monophosphate synthase: moaC (NYR95_06080).
3) Precursor Z <=> Molybdopterin. Precursor Z + 2 Thiocarboxy-[sulfur-carrier protein] <=> Molybdopterin + 2 Sulfur-carrier protein (R09395, EC 2.8.1.12). Catalysed by molybdopterin synthase catalytic subunit: NYR95_06090.
4) Molybdopterin <=> Adenylated molybdopterin. ATP + Molybdopterin <=> Diphosphate + Adenylated molybdopterin (R09726, EC 2.7.7.75). Catalysed by molybdopterin adenylyltransferase: moaB (NYR95_05390).
5) Adenylated molybdopterin <=> Molybdoenzyme molybdenum cofactor. Adenylated molybdopterin + Molybdate <=> Molybdoenzyme molybdenum cofactor + AMP + H2O (R09735, EC 2.10.1.1). Catalysed by molybdopterin molybdotransferase: NYR95_11595, NYR95_11680.

## Methionine degradation (module M00035, complete in this genome)
1) L-Methionine <=> S-Adenosyl-L-methionine. Reaction R00177 (metK), as in step 1 of module M00034.
2) S-Adenosyl-L-methionine <=> S-Adenosyl-L-homocysteine. S-Adenosyl-L-methionine + DNA cytosine <=> S-Adenosyl-L-homocysteine + 5-Methylcytosine in DNA (R04858, EC 2.1.1.37). Catalysed by DNA (cytosine-5)-methyltransferase 1: NYR95_16195.
3) S-Adenosyl-L-homocysteine <=> L-Homocysteine. S-Adenosyl-L-homocysteine + H2O <=> Adenosine + L-Homocysteine (R00192, EC 3.13.2.1). Catalysed by adenosylhomocysteinase: ahcY (NYR95_04795).
4) L-Serine + L-Homocysteine <=> L-Cystathionine. L-Serine + L-Homocysteine <=> L-Cystathionine + H2O (R01290, EC 4.2.1.22). Catalysed by cystathionine beta-synthase: NYR95_18895.

## Adenine ribonucleotide biosynthesis, IMP => ADP,ATP (module M00049, complete in this genome)
1) IMP <=> N6-(1,2-Dicarboxyethyl)-AMP. GTP + IMP + L-Aspartate <=> GDP + Orthophosphate + N6-(1,2-Dicarboxyethyl)-AMP (R01135, EC 6.3.4.4). Catalysed by adenylosuccinate synthase: NYR95_06380.
2) N6-(1,2-Dicarboxyethyl)-AMP <=> AMP. N6-(1,2-Dicarboxyethyl)-AMP <=> Fumarate + AMP (R01083, EC 4.3.2.2). Catalysed by adenylosuccinate lyase: purB.
3) AMP <=> ADP. ATP + AMP <=> 2 ADP (R00127, EC 2.7.4.3). Catalysed by adenylate kinase: NYR95_18080.
4) ADP <=> ATP. ATP + NDP <=> ADP + Nucleoside triphosphate (R00331, EC 2.7.4.6). Catalysed by nucleoside-diphosphate kinase: ndk.

## CMP-KDO biosynthesis, ribulose-5P => CMP-KDO (module M00063, complete in this genome)
1) D-Ribulose 5-phosphate <=> D-Arabinose 5-phosphate. D-Arabinose 5-phosphate <=> D-Ribulose 5-phosphate (R01530, EC 5.3.1.13). Catalysed by arabinose-5-phosphate isomerase: NYR95_08045.
2) D-Arabinose 5-phosphate <=> 3-Deoxy-D-manno-octulosonate 8-phosphate. 3-Deoxy-D-manno-octulosonate 8-phosphate + Orthophosphate <=> Phosphoenolpyruvate + D-Arabinose 5-phosphate + H2O (R03254, EC 2.5.1.55). Catalysed by 2-dehydro-3-deoxyphosphooctonate aldolase (KDO 8-P synthase): kdsA (NYR95_10045).
3) 3-Deoxy-D-manno-octulosonate 8-phosphate <=> 3-Deoxy-D-manno-octulosonate. 3-Deoxy-D-manno-octulosonate 8-phosphate + H2O <=> 3-Deoxy-D-manno-octulosonate + Orthophosphate (R03350, EC 3.1.3.45). Catalysed by 3-deoxy-D-manno-octulosonate 8-phosphate phosphatase (KDO 8-P phosphatase): NYR95_08040.
4) 3-Deoxy-D-manno-octulosonate <=> CMP-3-deoxy-D-manno-octulosonate. CTP + 3-Deoxy-D-manno-octulosonate <=> Diphosphate + CMP-3-deoxy-D-manno-octulosonate (R03351, EC 2.7.7.38). Catalysed by 3-deoxy-manno-octulosonate cytidylyltransferase (CMP-KDO synthetase): kdsB (NYR95_12010).

## Assimilatory sulfate reduction, sulfate => H2S (module M00176, complete in this genome)
1) Sulfate <=> Adenylyl sulfate. ATP + Sulfate <=> Diphosphate + Adenylyl sulfate (R00529, EC 2.7.7.4). Catalysed by bifunctional enzyme CysN/CysC: cysN (NYR95_17380); sulfate adenylyltransferase subunit 2: cysD (NYR95_17385).
2) Adenylyl sulfate <=> 3'-Phosphoadenylyl sulfate. ATP + Adenylyl sulfate <=> ADP + 3'-Phosphoadenylyl sulfate (R00509, EC 2.7.1.25). Catalysed by bifunctional enzyme CysN/CysC: cysN.
3) 3'-Phosphoadenylyl sulfate <=> Sulfite. Thioredoxin + 3'-Phosphoadenylyl sulfate <=> Thioredoxin disulfide + Sulfite + Adenosine 3',5'-bisphosphate (R02021, EC 1.8.4.8). Catalysed by phosphoadenosine phosphosulfate reductase: NYR95_17400.
4) Sulfite <=> Hydrogen sulfide. Hydrogen sulfide + 3 NADP+ + 3 H2O <=> Sulfite + 3 NADPH + 3 H+ (R00858, EC 1.8.1.2). Catalysed by sulfite reductase (NADPH) flavoprotein alpha-component: NYR95_15840, NYR95_17390, NYR95_21245; sulfite reductase (NADPH) hemoprotein beta-component: cysI (NYR95_17395).

## Glycine cleavage system (module M00621, complete in this genome)
1) Glycine + Lipoylprotein <=> [Protein]-S8-aminomethyldihydrolipoyllysine + CO2 (R03425, EC 1.4.4.2). Catalysed by glycine cleavage system P protein (glycine dehydrogenase): gcvP (NYR95_06730).
2) [Protein]-S8-aminomethyldihydrolipoyllysine + Tetrahydrofolate <=> Dihydrolipoylprotein + 5,10-Methylenetetrahydrofolate + Ammonia (R04125, EC 2.1.2.10). Catalysed by glycine cleavage system T protein (aminomethyltransferase): gcvT (NYR95_16065).
3) Dihydrolipoylprotein <=> Lipoylprotein. Dihydrolipoylprotein + NAD+ <=> Lipoylprotein + NADH + H+ (R03815, EC 1.8.1.4). Catalysed by dihydrolipoyl dehydrogenase: lpdA.
4) From the substrate of step 2: Glycine + Tetrahydrofolate <=> Ammonia + 5,10-Methylenetetrahydrofolate. Glycine + Tetrahydrofolate + NAD+ <=> 5,10-Methylenetetrahydrofolate + Ammonia + CO2 + NADH + H+ (R01221, EC 1.4.1.27). Catalysed by glycine cleavage system P protein (glycine dehydrogenase): gcvP; dihydrolipoyl dehydrogenase: lpdA; glycine cleavage system T protein (aminomethyltransferase): gcvT; glycine cleavage system H protein: gcvH (NYR95_16060).

## Leucine biosynthesis, 2-oxoisovalerate => 2-oxoisocaproate (module M00432, complete in this genome)
1) 3-Methyl-2-oxobutanoic acid + Acetyl-CoA <=> alpha-Isopropylmalate. alpha-Isopropylmalate + CoA <=> Acetyl-CoA + 3-Methyl-2-oxobutanoic acid + H2O (R01213, EC 2.3.3.13). Catalysed by 2-isopropylmalate synthase: NYR95_18190.
2) alpha-Isopropylmalate => (2R,3S)-3-Isopropylmalate. alpha-Isopropylmalate <=> 2-Isopropylmaleate + H2O (R03968, EC 4.2.1.33). Catalysed by 3-isopropylmalate/(R)-2-methylmalate dehydratase large subunit: leuC (NYR95_18215); 3-isopropylmalate/(R)-2-methylmalate dehydratase small subunit: leuD (NYR95_18210). Then: (2R,3S)-3-Isopropylmalate <=> 2-Isopropylmaleate + H2O (R04001, EC 4.2.1.33). Catalysed by 3-isopropylmalate/(R)-2-methylmalate dehydratase large subunit: leuC; 3-isopropylmalate/(R)-2-methylmalate dehydratase small subunit: leuD.
3) (2R,3S)-3-Isopropylmalate <=> 4-Methyl-2-oxopentanoate. (2R,3S)-3-Isopropylmalate + NAD+ <=> (2S)-2-Isopropyl-3-oxosuccinate + NADH + H+ (R04426, EC 1.1.1.85). Catalysed by 3-isopropylmalate dehydrogenase: leuB (NYR95_18200). Then: 4-Methyl-2-oxopentanoate + CO2 <=> (2S)-2-Isopropyl-3-oxosuccinate (R01652). Non-enzymatic.

## Fatty acid biosynthesis, initiation (module M00082, complete in this genome)
1) Acetyl-CoA <=> Malonyl-CoA. ATP + Acetyl-CoA + HCO3- <=> ADP + Orthophosphate + Malonyl-CoA (R00742, EC 6.4.1.2). Catalysed by acetyl-CoA carboxylase, biotin carboxylase subunit: accC (NYR95_03155); acetyl-CoA carboxylase carboxyl transferase subunit alpha: NYR95_08555; acetyl-CoA carboxylase carboxyl transferase subunit beta: accD (NYR95_14685); acetyl-CoA carboxylase biotin carboxyl carrier protein: accB (NYR95_03165).
2) Malonyl-CoA <=> Malonyl-[acyl-carrier protein]. Malonyl-CoA + Acyl-carrier protein <=> CoA + Malonyl-[acyl-carrier protein] (R01626, EC 2.3.1.39). Catalysed by [acyl-carrier-protein] S-malonyltransferase: mdcH (NYR95_03355), fabD (NYR95_06180).
3) From the substrate of step 1: Acetyl-CoA <=> Acetyl-[acyl-carrier protein]. Reaction R01624. No gene is listed for this step.
4) Acetyl-[acyl-carrier protein] + Malonyl-[acyl-carrier protein] <=> Acetoacetyl-[acp]. Reaction R04355 (fabB, NYR95_21515, fabF), as in step 1 of module M00083.
- Alternative to steps 3-4: Acetyl-CoA + Malonyl-[acyl-carrier protein] <=> Acetoacetyl-[acp]. Acetyl-CoA + Malonyl-[acyl-carrier protein] <=> Acetoacetyl-[acp] + CoA + CO2 (R10707, EC 2.3.1.180). Catalysed by 3-oxoacyl-[acyl-carrier-protein] synthase III: NYR95_06175, NYR95_11295, NYR95_14115.

## dTDP-L-Rha biosynthesis, Glc-1P => dTDP-L-Rha (module M00793, complete in this genome)
1) D-Glucose 1-phosphate <=> dTDP-glucose. dTTP + D-Glucose 1-phosphate <=> Diphosphate + dTDP-glucose (R02328, EC 2.7.7.24). Catalysed by glucose-1-phosphate thymidylyltransferase: rfbA (NYR95_18785).
2) dTDP-glucose <=> dTDP-4-oxo-6-deoxy-D-glucose. dTDP-glucose <=> dTDP-4-oxo-6-deoxy-D-glucose + H2O (R06513, EC 4.2.1.46). Catalysed by dTDP-glucose 4,6-dehydratase: rfbB (NYR95_18790).
3) dTDP-4-oxo-6-deoxy-D-glucose <=> dTDP-4-dehydro-beta-L-rhamnose (R06514, EC 5.1.3.13). Catalysed by dTDP-4-dehydrorhamnose 3,5-epimerase: rfbC (NYR95_18780).
4) dTDP-4-dehydro-beta-L-rhamnose <=> dTDP-L-rhamnose. dTDP-L-rhamnose + NADP+ <=> dTDP-4-dehydro-beta-L-rhamnose + NADPH + H+ (R02777, EC 1.1.1.133). Catalysed by dTDP-4-dehydrorhamnose reductase: rfbD (NYR95_18775).

## Lipoic acid biosynthesis, plants and bacteria, octanoyl-ACP => dihydrolipoyl-E2/H (module M00881, complete in this genome)
1) Octanoyl-[acp] <=> [Lipoyl-carrier protein E2]-N6-octanoyl-L-lysine. Octanoyl-[acp] + Lipoyl-carrier protein E2 <=> [Lipoyl-carrier protein E2]-N6-octanoyl-L-lysine + Acyl-carrier protein (R12427, EC 2.3.1.181). Catalysed by lipoyl(octanoyl) transferase: lipB (NYR95_03990).
2) [Lipoyl-carrier protein E2]-N6-octanoyl-L-lysine <=> Enzyme N6-(dihydrolipoyl)lysine. [Lipoyl-carrier protein E2]-N6-octanoyl-L-lysine + [Fe-S] cluster scaffold protein carrying a [4Fe-4S]2+ cluster + 2 S-Adenosyl-L-methionine + 2 Reduced [2Fe-2S] ferredoxin + 8 H+ <=> Enzyme N6-(dihydrolipoyl)lysine + [Fe-S] cluster scaffold protein + 2 Hydrogen sulfide + 4 Fe2+ + 2 L-Methionine + 2 5'-Deoxyadenosine + 2 Oxidized [2Fe-2S] ferredoxin (R12423, EC 2.8.1.8). Catalysed by lipoyl synthase: lipA (NYR95_03995).
3) From the substrate of step 1: Octanoyl-[acp] <=> [Glycine cleavage system H]-N6-octanoyl-L-lysine. Octanoyl-[acp] + Glycine cleavage system H <=> [Glycine cleavage system H]-N6-octanoyl-L-lysine + Acyl-carrier protein (R12428, EC 2.3.1.181). Catalysed by lipoyl(octanoyl) transferase: lipB.
4) [Glycine cleavage system H]-N6-octanoyl-L-lysine <=> Dihydrolipoylprotein. [Glycine cleavage system H]-N6-octanoyl-L-lysine + [Fe-S] cluster scaffold protein carrying a [4Fe-4S]2+ cluster + 2 S-Adenosyl-L-methionine + 2 Reduced [2Fe-2S] ferredoxin + 8 H+ <=> Dihydrolipoylprotein + [Fe-S] cluster scaffold protein + 2 Hydrogen sulfide + 4 Fe2+ + 2 L-Methionine + 2 5'-Deoxyadenosine + 2 Oxidized [2Fe-2S] ferredoxin (R12424, EC 2.8.1.8). Catalysed by lipoyl synthase: lipA.

## Hydroxyproline degradation, trans-4-hydroxy-L-proline => 2-oxoglutarate (module M00948, complete in this genome)
1) Hydroxyproline <=> cis-4-Hydroxy-D-proline (R03296, EC 5.1.1.8). Catalysed by 4-hydroxyproline epimerase: NYR95_13975.
2) cis-4-Hydroxy-D-proline <=> 1-Pyrroline-4-hydroxy-2-carboxylate. cis-4-Hydroxy-D-proline + Acceptor <=> 1-Pyrroline-4-hydroxy-2-carboxylate + Reduced acceptor (R11428, EC 1.5.99.-). Catalysed by D-hydroxyproline dehydrogenase subunit beta: NYR95_13970; D-hydroxyproline dehydrogenase subunit alpha: NYR95_13960; D-hydroxyproline dehydrogenase subunit gamma: NYR95_13965.
3) 1-Pyrroline-4-hydroxy-2-carboxylate <=> 2,5-Dioxopentanoate. 1-Pyrroline-4-hydroxy-2-carboxylate + H2O <=> 2,5-Dioxopentanoate + Ammonia (R02280, EC 3.5.4.22). Catalysed by 1-pyrroline-4-hydroxy-2-carboxylate deaminase: NYR95_13955.
4) 2,5-Dioxopentanoate <=> 2-Oxoglutarate. 2,5-Dioxopentanoate + NADP+ + H2O <=> 2-Oxoglutarate + NADPH + H+ (R00264, EC 1.2.1.26, 1.2.1.3). Catalysed by aldehyde dehydrogenase (NAD+): NYR95_05095; 2,5-dioxopentanoate dehydrogenase: NYR95_13950, NYR95_17780.

## UDP-MurNAc biosynthesis, anhMurNAc => UDP-MurNAc (module M00996, complete in this genome)
1) 1,6-Anhydro-N-acetyl-beta-muramate <=> N-Acetylmuramic acid 6-phosphate. ATP + 1,6-Anhydro-N-acetyl-beta-muramate + H2O <=> ADP + N-Acetylmuramic acid 6-phosphate (R12755, EC 2.7.1.170). Catalysed by anhydro-N-acetylmuramic acid kinase: NYR95_20595.
2) N-Acetylmuramic acid 6-phosphate <=> N-Acetylmuramate. N-Acetylmuramic acid 6-phosphate + H2O <=> N-Acetylmuramate + Orthophosphate (R11785, EC 3.1.3.105). Catalysed by N-acetyl-D-muramate 6-phosphate phosphatase: NYR95_12855.
3) N-Acetylmuramate <=> N-Acetylmuramic acid alpha-1-phosphate. N-Acetylmuramate + ATP <=> N-Acetylmuramic acid alpha-1-phosphate + ADP (R11024, EC 2.7.1.221). Catalysed by N-acetylmuramate 1-kinase: NYR95_15870.
4) N-Acetylmuramic acid alpha-1-phosphate <=> UDP-N-acetylmuramate. N-Acetylmuramic acid alpha-1-phosphate + UTP <=> UDP-N-acetylmuramate + Diphosphate (R11025, EC 2.7.7.99). Catalysed by N-acetyl-alpha-D-muramate 1-phosphate uridylyltransferase: NYR95_15875.

## Phenylalanine biosynthesis, chorismate => phenylpyruvate => phenylalanine (module M00024, complete in this genome)
1) Chorismate <=> Prephenate (R01715, EC 5.4.99.5). Catalysed by chorismate mutase: NYR95_19105; chorismate mutase / prephenate dehydratase: pheA (NYR95_09680).
2) Prephenate <=> Phenylpyruvate. Prephenate <=> Phenylpyruvate + H2O + CO2 (R01373, EC 4.2.1.51, 4.2.1.91). Catalysed by cyclohexadienyl dehydratase: NYR95_03580; chorismate mutase / prephenate dehydratase: pheA.
3) Phenylpyruvate <=> L-Phenylalanine. L-Phenylalanine + 2-Oxoglutarate <=> Phenylpyruvate + L-Glutamate (R00694, EC 2.6.1.57, 2.6.1.9). Catalysed by histidinol-phosphate aminotransferase: NYR95_09570, hisC, NYR95_17995; aromatic-amino-acid transaminase: NYR95_00660.

## Proline biosynthesis, glutamate => proline (module M00015, complete in this genome)
1) L-Glutamate <=> L-Glutamyl 5-phosphate. ATP + L-Glutamate <=> ADP + L-Glutamyl 5-phosphate (R00239, EC 2.7.2.11). Catalysed by glutamate 5-kinase: proB (NYR95_12710).
2) L-Glutamyl 5-phosphate <=> L-Glutamate 5-semialdehyde. L-Glutamate 5-semialdehyde + Orthophosphate + NADP+ <=> L-Glutamyl 5-phosphate + NADPH + H+ (R03313, EC 1.2.1.41). Catalysed by glutamate-5-semialdehyde dehydrogenase: NYR95_12705.
3) L-Glutamate 5-semialdehyde <=> (S)-1-Pyrroline-5-carboxylate. L-Glutamate 5-semialdehyde <=> (S)-1-Pyrroline-5-carboxylate + H2O (R03314). Non-enzymatic.
4) (S)-1-Pyrroline-5-carboxylate <=> L-Proline. L-Proline + NADP+ <=> (S)-1-Pyrroline-5-carboxylate + NADPH + H+ (R01251, EC 1.5.1.2). Catalysed by pyrroline-5-carboxylate reductase: proC (NYR95_15730).

## UDP-Glc biosynthesis, Glc => UDP-Glc (module M00549, complete in this genome)
1) alpha-D-Glucose <=> alpha-D-Glucose 6-phosphate. Reaction R01786 (glk, NYR95_16110, NYR95_16455), as in step 1 of module M00001.
2) alpha-D-Glucose 6-phosphate <=> D-Glucose 1-phosphate. D-Glucose 1-phosphate <=> alpha-D-Glucose 6-phosphate (R00959, EC 5.4.2.2). Catalysed by phosphomannomutase / phosphoglucomutase: NYR95_18765, NYR95_20670.
3) D-Glucose 1-phosphate <=> UDP-glucose. UTP + D-Glucose 1-phosphate <=> Diphosphate + UDP-glucose (R00289, EC 2.7.7.9). Catalysed by UTP--glucose-1-phosphate uridylyltransferase: galU (NYR95_12400).

## Betaine biosynthesis, choline => betaine (module M00555, complete in this genome)
1) Choline <=> Betaine aldehyde. Choline + Acceptor <=> Betaine aldehyde + Reduced acceptor (R01025, EC 1.1.99.1). Catalysed by choline dehydrogenase: betA (NYR95_18645).
2) Betaine aldehyde <=> Betaine. Betaine aldehyde + NAD+ + H2O <=> Betaine + NADH + 2 H+ (R02565, EC 1.2.1.8). Catalysed by betaine-aldehyde dehydrogenase: betB (NYR95_18640). Alternatively: Betaine aldehyde + NADP+ + H2O <=> Betaine + NADPH + 2 H+ (R02566, EC 1.2.1.8). Catalysed by betaine-aldehyde dehydrogenase: betB.

## Phosphatidylcholine (PC) biosynthesis, PE => PC (module M00091, complete in this genome)
1) Phosphatidylethanolamine <=> Phosphatidyl-N-methylethanolamine. S-Adenosyl-L-methionine + Phosphatidylethanolamine <=> S-Adenosyl-L-homocysteine + Phosphatidyl-N-methylethanolamine (R02056, EC 2.1.1.17). Catalysed by phosphatidylethanolamine/phosphatidyl-N-methylethanolamine N-methyltransferase: NYR95_00210.
2) Phosphatidyl-N-methylethanolamine <=> Phosphatidyl-N-dimethylethanolamine. S-Adenosyl-L-methionine + Phosphatidyl-N-methylethanolamine <=> S-Adenosyl-L-homocysteine + Phosphatidyl-N-dimethylethanolamine (R03424, EC 2.1.1.71). Catalysed by phosphatidylethanolamine/phosphatidyl-N-methylethanolamine N-methyltransferase: NYR95_00210.
